378_genome (pavan-kumar-s/community_modelling): L-tryptophan degradation IV (via indole-3-lactate)
Organism: an organism or community that the file does not name
9 reactions and 2 genes.

- 2-Oxoglutarate + L-Tryptophan <-> L-Glutamate + Indolepyruvate in the cytosol. L-Tryptophan:2-oxoglutarate aminotransferase (EC 2.6.1.1, 2.6.1.57, 2.6.1.27), encoded by NODE_3_565582_566739. KEGG R00684; MetaNetX MNXR104947.
- 2-Oxoglutarate + 5-Hydroxy-L-tryptophan <-> L-Glutamate + 5-Hydroxyindolepyruvate in the cytosol. 5-Hydroxy-L-tryptophan:2-oxoglutarate aminotransferase (EC 2.6.1.1, 2.6.1.57, 2.6.1.27), encoded by NODE_3_565582_566739. MetaNetX MNXR107675.
- NAD + Indolelactate <-> H+ + NADH + Indolepyruvate in the cytosol. Indolelactate:NAD+ oxidoreductase (EC 1.1.1.110, 1.1.1.222), encoded by NODE_1_822718_823698. KEGG R01971; MetaNetX MNXR107253.
- NAD + PLCT <-> H+ + NADH + Phenylpyruvate in the cytosol. Phenyllactate:NAD+ oxidoreductase (EC 1.1.1.110, 1.1.1.222), encoded by NODE_1_822718_823698. MetaNetX MNXR106955.
- NADP + PLCT <-> H+ + NADPH + Phenylpyruvate in the cytosol. Phenyllactate:NADP+ oxidoreductase (EC 1.1.1.110, 1.1.1.222), encoded by NODE_1_822718_823698. MetaNetX MNXR106956.
- NAD + HPL <-> H+ + NADH + p-hydroxyphenylpyruvate in the cytosol. 4-hydroxyphenyllactate:NAD+ oxidoreductase (EC 1.1.1.110, 1.1.1.222), encoded by NODE_1_822718_823698. KEGG R03336; MetaNetX MNXR94842.
- NAD + (R)-3-(4-Hydroxyphenyl)lactate <-> H+ + NADH + p-hydroxyphenylpyruvate in the cytosol. (R)-3-(4-hydroxyphenyl)lactate:NAD+ 2-oxidoreductase (EC 1.1.1.110, 1.1.1.222), encoded by NODE_1_822718_823698. KEGG R03337; MetaNetX MNXR108103.
- NADP + HPL <-> H+ + NADPH + p-hydroxyphenylpyruvate in the cytosol. 4-Hydroxyphenyllactate:NADP+ oxidoreductase (EC 1.1.1.110, 1.1.1.222), encoded by NODE_1_822718_823698. KEGG R03338; MetaNetX MNXR108104.
- NADP + (R)-3-(4-Hydroxyphenyl)lactate <-> H+ + NADPH + p-hydroxyphenylpyruvate in the cytosol. (R)-3-(4-hydroxyphenyl)lactate:NADP+ 2-oxidoreductase (EC 1.1.1.110, 1.1.1.222), encoded by NODE_1_822718_823698. KEGG R03339; MetaNetX MNXR108105.

Genes: NODE_3_565582_566739, NODE_1_822718_823698